Peptidoglycan biosynthesis in Gardnerella vaginalis
Subsystem of 2702.509 (emmamglass/bacterialvaginosis_interactions), a genome-scale metabolic model of Gardnerella vaginalis. It holds 8 reactions and 7 genes.
The model file names no subsystems; reactions are grouped by the subsystem or pathway that their identifiers have in BiGG, VMH, KEGG or MetaCyc, so a group may be only a fragment of its pathway.
Identifiers like agc:BSY240_3835 are KEGG genes, often of other species, which seem to stand in for this genome's matching genes.

- Bactoprenyl diphosphate + H2O → Phosphate + 2 H+ + Undecaprenylphosphate in the cytosol. Undecaprenyl-diphosphate phosphohydrolase (EC 3.6.1.27), encoded by agc:BSY240_3835 or asla:NCTC11923_00746.
- Undecaprenylphosphate + UDPMurAc(oyl-L-Ala-D-gamma-Glu-L-Lys-D-Ala-D-Ala) ⇌ MurAc(oyl-L-Ala-D-gamma-Glu-L-Lys-D-Ala-D-Ala)-diphospho- undecaprenol + UMP in the cytosol. Udpmurac(Oyl-L-Ala-D-Gamma-Glu-L-Lys-D-Ala-D-Ala):Undecaprenyl-Phosphate Phospho-N-Acetylmuramoyl-Pentapeptide-Transferase (EC 2.7.8.13), encoded by gva:HMPREF0424_1104.
- UDP-N-acetylmuramoyl-L-alanyl-D-glutamyl-6-carboxy-L-lysyl-D-alanyl- D-alanine + Undecaprenylphosphate ⇌ Undecaprenyl-diphospho-N-acetylmuramoyl-L-alanyl-D-glutamyl-meso-2-6-diaminopimeloyl-D-alanyl-D-alanine + UMP in the cytosol. Udp-N-Acetylmuramoyl-L-Alanyl-Gamma-D-Glutamyl-Meso-2,6-Diaminopimeloyl-D-Alanyl-D-Alanine:Undecaprenyl-Phosphate Phospho-N-Acetylmuramoyl-Pentapeptide-Transferase (EC 2.7.8.13), encoded by gva:HMPREF0424_1104.
- Undecaprenyl-diphospho-N-acetylmuramoyl-L-alanyl-D-glutamyl-meso-2-6-diaminopimeloyl-D-alanyl-D-alanine + UDP-N-acetylglucosamine ⇌ Undecaprenyl-diphospho-N-acetylmuramoyl--N-acetylglucosamine-L-ala-D-glu-meso-2-6-diaminopimeloyl-D-ala-D-ala + UDP in the cytosol. Udp-N-Acetyl-D-Glucosamine:Undecaprenyl-Diphospho-N-Acetylmuramoyl-L-Alanyl-Gamma-D-Glutamyl-Meso-2,6-Diaminopimeloyl-D-Alanyl-D-Alanine 4-Beta-N-Acetylglucosaminlytransferase (EC 2.4.1.227), encoded by lxy:O159_16300 or gva:HMPREF0424_1101.
- UDP-N-acetylglucosamine + MurAc(oyl-L-Ala-D-gamma-Glu-L-Lys-D-Ala-D-Ala)-diphospho- undecaprenol ⇌ Undecaprenyl-diphospho-N-acetylmuramoyl-(N-acetylglucosamine)-L-alanyl-gamma-D-glutamyl-L-lysyl-D-alanyl-D-alanine + UDP in the cytosol. Udp-N-Acetyl-D-Glucosamine:N-Acetyl-Alpha-D-Muramyl(Oyl-L-Ala-Gamma-D-Glu-L-Lys-D-Ala-D-Ala)-Diphosphoundecaprenol 4-Beta-N-Acetylglucosaminlytransferase (EC 2.4.1.227), encoded by lxy:O159_16300 or gva:HMPREF0424_1101.
- UDP-N-acetylmuramoyl-L-alanyl-D-glutamyl-L-lysine + ATP + Ala-Ala ⇌ UDP-N-acetylmuramoyl-L-alanyl-D-glutamyl-L-lysyl-D-alanyl-D-alanine + ADP + Phosphate + H+ in the cytosol. Udp-N-Acetylmuramoyl-L-Alanyl-D-Glutamyl-L-Lysine:Alanyl-D-Alanine Ligase (Adp-Forming) (EC 6.3.2.10), encoded by gva:HMPREF0424_1105 or slac:SKTS_14590.
- ATP + L-Lysine + UDP-N-acetylmuramoyl-L-alanyl-D-glutamate → UDP-N-acetylmuramoyl-L-alanyl-gamma-D-glutamyl-L-lysine + ADP + Phosphate + H+ in the cytosol. UDP-N-acetylmuramoyl-L-alanyl-D-glutamate:L-lysine ligase (EC 6.3.2.7), no gene assigned.
- UDP-N-acetylmuramoyl-L-alanyl-gamma-D-glutamyl-L-lysine + ATP + Ala-Ala → UDPMurAc(oyl-L-Ala-D-gamma-Glu-L-Lys-D-Ala-D-Ala) + ADP + Phosphate + H+ in the cytosol. UDP-N-acetylmuramoyl-L-alanyl-D-glutamyl-L-lysine:alanyl-D-alanine (EC 6.3.2.10), no gene assigned.